ecModel (SysBioChalmers/EnzymeConstrained_humanModels): Glutathione metabolism
Organism: Homo sapiens
88 reactions and 33 genes.

- 2 GSH + H2O2 → pmet_HMR_4120 in the extracellular. (arm), encoded by GPX7 or PRDX1 or PRDX6 or PRDX5 or GPX8 or PRDX3 or GPX4 or PRDX2 or GPX2 or GPX6 or GPX3 or GPX5 or GPX1.
- 4.1459e-07 prot_Q96SL4 + pmet_HMR_4120 → GSSG + 2 H2O in the extracellular. (No1), encoded by GPX7.
- 2.9026e-07 prot_Q06830 + pmet_HMR_4120 → GSSG + 2 H2O in the extracellular. (No2), encoded by PRDX1.
- 2.9026e-07 prot_P30041 + pmet_HMR_4120 → GSSG + 2 H2O in the extracellular. (No3), encoded by PRDX6.
- 2.9026e-07 prot_P30044 + pmet_HMR_4120 → GSSG + 2 H2O in the extracellular. (No4), encoded by PRDX5.
- 4.1459e-07 prot_Q8TED1 + pmet_HMR_4120 → GSSG + 2 H2O in the extracellular. (No5), encoded by GPX8.
- 2.9026e-07 prot_P30048 + pmet_HMR_4120 → GSSG + 2 H2O in the extracellular. (No6), encoded by PRDX3.
- 3.0525e-06 prot_P36969 + pmet_HMR_4120 → GSSG + 2 H2O in the extracellular. (No7), encoded by GPX4.
- 2.9026e-07 prot_P32119 + pmet_HMR_4120 → GSSG + 2 H2O in the extracellular. (No8), encoded by PRDX2.
- 4.1459e-07 prot_P18283 + pmet_HMR_4120 → GSSG + 2 H2O in the extracellular. (No9), encoded by GPX2.
- 4.1459e-07 prot_P59796 + pmet_HMR_4120 → GSSG + 2 H2O in the extracellular. (No10), encoded by GPX6.
- 4.1459e-07 prot_P22352 + pmet_HMR_4120 → GSSG + 2 H2O in the extracellular. (No11), encoded by GPX3.
- 4.1459e-07 prot_O75715 + pmet_HMR_4120 → GSSG + 2 H2O in the extracellular. (No12), encoded by GPX5.
- 4.1459e-07 prot_P07203 + pmet_HMR_4120 → GSSG + 2 H2O in the extracellular. (No13), encoded by GPX1.
- GSH + H2O → pmet_HMR_4176 in the extracellular. (arm), encoded by GGT5 or GGT1 or GGTLC2 or GGT7 or ENSG00000133475 or GGT6 or GGTLC3.
- 2.4155e-07 prot_P36269 + pmet_HMR_4176 → cys-gly + glutamate in the extracellular. (No1), encoded by GGT5.
- cys-gly + H2O → pmet_HMR_4329 in the extracellular. (arm), encoded by LAP3 or NPEPPS or ANPEP.
- 2.3481e-06 prot_P28838 + pmet_HMR_4329 → cysteine + glycine in the extracellular. (No1), encoded by LAP3.
- 1.9701e-06 prot_P55786 + pmet_HMR_4329 → cysteine + glycine in the extracellular. (No2), encoded by NPEPPS.
- 9.1676e-07 prot_P15144 + pmet_HMR_4329 → cysteine + glycine in the extracellular. (No3), encoded by ANPEP.
- 2.4155e-07 prot_P19440 + pmet_HMR_4176 → cys-gly + glutamate in the extracellular. (No2), encoded by GGT1.
- 2.4155e-07 prot_Q14390 + pmet_HMR_4176 → cys-gly + glutamate in the extracellular. (No3), encoded by GGTLC2.
- 2.4155e-07 prot_Q9UJ14 + pmet_HMR_4176 → cys-gly + glutamate in the extracellular. (No4), encoded by GGT7.
- 2.4155e-07 prot_P36268 + pmet_HMR_4176 → cys-gly + glutamate in the extracellular. (No5), encoded by ENSG00000133475.
- 2.4155e-07 prot_Q6P531 + pmet_HMR_4176 → cys-gly + glutamate in the extracellular. (No6), encoded by GGT6.
- 2.4155e-07 prot_B5MD39 + pmet_HMR_4176 → cys-gly + glutamate in the extracellular. (No7), encoded by GGTLC3.
- GSSG [cytosol] + H+ [cytosol] + NADH [cytosol] + 1.3228e-06 prot_P00390 [extracellular] → 2 GSH [cytosol] + NAD+ [cytosol]. (No1), encoded by GSR.
- 2 GSH + H2O2 → pmet_HMR_4116 in the cytosol. (arm), encoded by GPX7 or PRDX1 or PRDX6 or PRDX5 or GPX8 or PRDX3 or GPX4 or PRDX2 or GPX2 or GPX6 or GPX3 or GPX5 or GPX1.
- pmet_HMR_4116 [cytosol] + 4.1459e-07 prot_Q96SL4 [extracellular] → GSSG [cytosol] + 2 H2O [cytosol]. (No1), encoded by GPX7.
- pmet_HMR_4116 [cytosol] + 2.9026e-07 prot_Q06830 [extracellular] → GSSG [cytosol] + 2 H2O [cytosol]. (No2), encoded by PRDX1.
- 2.9026e-07 prot_P30041 [extracellular] + pmet_HMR_4116 [cytosol] → GSSG [cytosol] + 2 H2O [cytosol]. (No3), encoded by PRDX6.
- pmet_HMR_4116 [cytosol] + 2.9026e-07 prot_P30044 [extracellular] → GSSG [cytosol] + 2 H2O [cytosol]. (No4), encoded by PRDX5.
- pmet_HMR_4116 [cytosol] + 4.1459e-07 prot_Q8TED1 [extracellular] → GSSG [cytosol] + 2 H2O [cytosol]. (No5), encoded by GPX8.
- pmet_HMR_4116 [cytosol] + 2.9026e-07 prot_P30048 [extracellular] → GSSG [cytosol] + 2 H2O [cytosol]. (No6), encoded by PRDX3.
- pmet_HMR_4116 [cytosol] + 3.0525e-06 prot_P36969 [extracellular] → GSSG [cytosol] + 2 H2O [cytosol]. (No7), encoded by GPX4.
- pmet_HMR_4116 [cytosol] + 2.9026e-07 prot_P32119 [extracellular] → GSSG [cytosol] + 2 H2O [cytosol]. (No8), encoded by PRDX2.
- pmet_HMR_4116 [cytosol] + 4.1459e-07 prot_P18283 [extracellular] → GSSG [cytosol] + 2 H2O [cytosol]. (No9), encoded by GPX2.
- pmet_HMR_4116 [cytosol] + 4.1459e-07 prot_P59796 [extracellular] → GSSG [cytosol] + 2 H2O [cytosol]. (No10), encoded by GPX6.
- pmet_HMR_4116 [cytosol] + 4.1459e-07 prot_P22352 [extracellular] → GSSG [cytosol] + 2 H2O [cytosol]. (No11), encoded by GPX3.
- pmet_HMR_4116 [cytosol] + 4.1459e-07 prot_O75715 [extracellular] → GSSG [cytosol] + 2 H2O [cytosol]. (No12), encoded by GPX5.
- pmet_HMR_4116 [cytosol] + 4.1459e-07 prot_P07203 [extracellular] → GSSG [cytosol] + 2 H2O [cytosol]. (No13), encoded by GPX1.
- GSH + H2O → pmet_HMR_4175 in the cytosol. (arm), encoded by GGT5 or GGT1 or GGTLC2 or GGT7 or ENSG00000133475 or GGT6 or GGTLC3.
- pmet_HMR_4175 [cytosol] + 2.4155e-07 prot_P36269 [extracellular] → cys-gly [cytosol] + glutamate [cytosol]. (No1), encoded by GGT5.
- cys-gly + H2O → pmet_HMR_4328 in the cytosol. (arm), encoded by LAP3 or NPEPPS or ANPEP.
- pmet_HMR_4328 [cytosol] + 2.3481e-06 prot_P28838 [extracellular] → cysteine [cytosol] + glycine [cytosol]. (No1), encoded by LAP3.
- ATP [cytosol] + cysteine [cytosol] + glutamate [cytosol] + 3.3875e-05 prot_P48506 [extracellular] + 3.3875e-05 prot_P48507 [extracellular] → ADP [cytosol] + gamma-glutamyl-cysteine [cytosol] + H+ [cytosol] + Pi [cytosol]. (No1), encoded by GCLC and GCLM.
- ATP [cytosol] + gamma-glutamyl-cysteine [cytosol] + glycine [cytosol] + 1.7715e-05 prot_P48637 [extracellular] → ADP [cytosol] + GSH [cytosol] + H+ [cytosol] + Pi [cytosol]. (No1), encoded by GSS.
- alanine + GSH → pmet_HMR_8769 in the cytosol. (arm), encoded by GGT5 or GGT1 or GGTLC2 or GGT7 or ENSG00000133475 or GGTLC1 or GGT6.
- 2.4155e-07 prot_P36269 [extracellular] + pmet_HMR_8769 [cytosol] → (5-L-glutamyl)-L-amino acid [extracellular] + cys-gly [extracellular]. (No1), encoded by GGT5.
- (5-L-glutamyl)-L-amino acid → pmet_HMR_8770 in the extracellular. (arm), encoded by GGCT or GGACT.
- 1.5179e-05 prot_O75223 [extracellular] + pmet_HMR_8770 [extracellular] → 5-oxoproline [cytosol] + alanine [cytosol]. (No1), encoded by GGCT.
- 5-oxoproline [cytosol] + ATP [cytosol] + 2 H2O [cytosol] + 0.0023742 prot_O14841 [extracellular] → ADP [cytosol] + glutamate [cytosol] + H+ [cytosol] + Pi [cytosol]. (No1), encoded by OPLAH.
- 1.5179e-05 prot_Q9BVM4 [extracellular] + pmet_HMR_8770 [extracellular] → 5-oxoproline [cytosol] + alanine [cytosol]. (No2), encoded by GGACT.
- 2.4155e-07 prot_P19440 [extracellular] + pmet_HMR_8769 [cytosol] → (5-L-glutamyl)-L-amino acid [extracellular] + cys-gly [extracellular]. (No2), encoded by GGT1.
- 2.4155e-07 prot_Q14390 [extracellular] + pmet_HMR_8769 [cytosol] → (5-L-glutamyl)-L-amino acid [extracellular] + cys-gly [extracellular]. (No3), encoded by GGTLC2.
- 2.4155e-07 prot_Q9UJ14 [extracellular] + pmet_HMR_8769 [cytosol] → (5-L-glutamyl)-L-amino acid [extracellular] + cys-gly [extracellular]. (No4), encoded by GGT7.
- 2.4155e-07 prot_P36268 [extracellular] + pmet_HMR_8769 [cytosol] → (5-L-glutamyl)-L-amino acid [extracellular] + cys-gly [extracellular]. (No5), encoded by ENSG00000133475.
- pmet_HMR_8769 [cytosol] + 2.4155e-07 prot_Q9BX51 [extracellular] → (5-L-glutamyl)-L-amino acid [extracellular] + cys-gly [extracellular]. (No6), encoded by GGTLC1.
- 2.4155e-07 prot_Q6P531 [extracellular] + pmet_HMR_8769 [cytosol] → (5-L-glutamyl)-L-amino acid [extracellular] + cys-gly [extracellular]. (No7), encoded by GGT6.
- gamma-glutamyl-cysteine → pmet_HMR_4708 in the cytosol. (arm), encoded by GGCT or GGACT.
- pmet_HMR_4708 [cytosol] + 1.5179e-05 prot_O75223 [extracellular] → 5-oxoproline [cytosol] + cysteine [cytosol]. (No1), encoded by GGCT.
- pmet_HMR_4708 [cytosol] + 1.5179e-05 prot_Q9BVM4 [extracellular] → 5-oxoproline [cytosol] + cysteine [cytosol]. (No2), encoded by GGACT.
- pmet_HMR_4328 [cytosol] + 1.9701e-06 prot_P55786 [extracellular] → cysteine [cytosol] + glycine [cytosol]. (No2), encoded by NPEPPS.
- pmet_HMR_4328 [cytosol] + 9.1676e-07 prot_P15144 [extracellular] → cysteine [cytosol] + glycine [cytosol]. (No3), encoded by ANPEP.
- pmet_HMR_4175 [cytosol] + 2.4155e-07 prot_P19440 [extracellular] → cys-gly [cytosol] + glutamate [cytosol]. (No2), encoded by GGT1.
- pmet_HMR_4175 [cytosol] + 2.4155e-07 prot_Q14390 [extracellular] → cys-gly [cytosol] + glutamate [cytosol]. (No3), encoded by GGTLC2.
- pmet_HMR_4175 [cytosol] + 2.4155e-07 prot_Q9UJ14 [extracellular] → cys-gly [cytosol] + glutamate [cytosol]. (No4), encoded by GGT7.
- pmet_HMR_4175 [cytosol] + 2.4155e-07 prot_P36268 [extracellular] → cys-gly [cytosol] + glutamate [cytosol]. (No5), encoded by ENSG00000133475.
- pmet_HMR_4175 [cytosol] + 2.4155e-07 prot_Q6P531 [extracellular] → cys-gly [cytosol] + glutamate [cytosol]. (No6), encoded by GGT6.
- pmet_HMR_4175 [cytosol] + 2.4155e-07 prot_B5MD39 [extracellular] → cys-gly [cytosol] + glutamate [cytosol]. (No7), encoded by GGTLC3.
- GSSG [mitochondria] + H+ [mitochondria] + NADH [mitochondria] + 1.3228e-06 prot_P00390 [extracellular] → 2 GSH [mitochondria] + NAD+ [mitochondria]. (No1), encoded by GSR.
- 2 GSH + H2O2 → pmet_HMR_4121 in the mitochondria. (arm), encoded by GPX7 or PRDX1 or PRDX6 or PRDX5 or GPX8 or PRDX3 or GPX4 or PRDX2 or GPX2 or GPX6 or GPX3 or GPX5 or GPX1.
- 4.1459e-07 prot_Q96SL4 [extracellular] + pmet_HMR_4121 [mitochondria] → GSSG [mitochondria] + 2 H2O [mitochondria]. (No1), encoded by GPX7.
- 2.9026e-07 prot_Q06830 [extracellular] + pmet_HMR_4121 [mitochondria] → GSSG [mitochondria] + 2 H2O [mitochondria]. (No2), encoded by PRDX1.
- 2.9026e-07 prot_P30041 [extracellular] + pmet_HMR_4121 [mitochondria] → GSSG [mitochondria] + 2 H2O [mitochondria]. (No3), encoded by PRDX6.
- 2.9026e-07 prot_P30044 [extracellular] + pmet_HMR_4121 [mitochondria] → GSSG [mitochondria] + 2 H2O [mitochondria]. (No4), encoded by PRDX5.
- 4.1459e-07 prot_Q8TED1 [extracellular] + pmet_HMR_4121 [mitochondria] → GSSG [mitochondria] + 2 H2O [mitochondria]. (No5), encoded by GPX8.
- 2.9026e-07 prot_P30048 [extracellular] + pmet_HMR_4121 [mitochondria] → GSSG [mitochondria] + 2 H2O [mitochondria]. (No6), encoded by PRDX3.
- 3.0525e-06 prot_P36969 [extracellular] + pmet_HMR_4121 [mitochondria] → GSSG [mitochondria] + 2 H2O [mitochondria]. (No7), encoded by GPX4.
- 2.9026e-07 prot_P32119 [extracellular] + pmet_HMR_4121 [mitochondria] → GSSG [mitochondria] + 2 H2O [mitochondria]. (No8), encoded by PRDX2.
- 4.1459e-07 prot_P18283 [extracellular] + pmet_HMR_4121 [mitochondria] → GSSG [mitochondria] + 2 H2O [mitochondria]. (No9), encoded by GPX2.
- 4.1459e-07 prot_P59796 [extracellular] + pmet_HMR_4121 [mitochondria] → GSSG [mitochondria] + 2 H2O [mitochondria]. (No10), encoded by GPX6.
- 4.1459e-07 prot_P22352 [extracellular] + pmet_HMR_4121 [mitochondria] → GSSG [mitochondria] + 2 H2O [mitochondria]. (No11), encoded by GPX3.
- 4.1459e-07 prot_O75715 [extracellular] + pmet_HMR_4121 [mitochondria] → GSSG [mitochondria] + 2 H2O [mitochondria]. (No12), encoded by GPX5.
- 4.1459e-07 prot_P07203 [extracellular] + pmet_HMR_4121 [mitochondria] → GSSG [mitochondria] + 2 H2O [mitochondria]. (No13), encoded by GPX1.
- formylglutathione [cytosol] + H+ [cytosol] + NADH [cytosol] + 5.4466e-07 prot_P11766 [extracellular] → hydroxymethylglutathione [cytosol] + NAD+ [cytosol]. (No1), encoded by ADH5.
- hydroxymethylglutathione [cytosol] + NAD+ [cytosol] + 1.5288e-07 prot_P11766 [extracellular] → formylglutathione [cytosol] + H+ [cytosol] + NADH [cytosol]. (reversible) (No1), encoded by ADH5.
- formylglutathione [cytosol] + H2O [cytosol] + 4.9374e-08 prot_P10768 [extracellular] → formate [cytosol] + GSH [cytosol] + H+ [cytosol]. (No1), encoded by ESD.

Genes: GSR, OPLAH, ADH5, ESD, GPX7, PRDX1, PRDX6, PRDX5, GPX8, PRDX3, GPX4, PRDX2, GPX2, GPX6, GPX3, GPX5, GPX1, GGT5, GGT1, GGTLC2, GGT7, ENSG00000133475, GGT6, GGTLC3, GCLC, GCLM, GSS, LAP3, NPEPPS, ANPEP, GGCT, GGACT, GGTLC1